Pathway: Base excision repair - Paenarthrobacter sp. YJN-5
KEGG pathway payj03410
Organism: Paenarthrobacter sp. YJN-5 (Prokaryotes > Bacteria > Actinomycetota > Paenarthrobacter)
Genes are placed on KEGG's reference pathway by orthology. The organism may not use every step.
Only part of this genome's gene assignments is listed here.
Class: Genetic Information Processing > Replication and repair

Base excision repair (BER) is the predominant DNA damage repair pathway for the processing of small base lesions, derived from oxidation and alkylation damages. BER is normally defined as DNA repair initiated by lesion-specific DNA glycosylases and completed by either of the two sub-pathways: short-patch BER where only one nucleotide is replaced and long-patch BER where 2-13 nucleotides are replaced. Each sub-pathway of BER relies on the formation of protein complexes that assemble at the site of the DNA lesion and facilitate repair in a coordinated fashion. This process of complex formation appears to provide an increase in specificity and efficiency to the BER pathway, thereby facilitating the maintenance of genome integrity by preventing the accumulation of highly toxic repair intermediates.

Genes
- xth (HMI59_15495): exodeoxyribonuclease III [K01142; EC 3.1.11.2]
- xth (HMI59_19000): exodeoxyribonuclease III [K01142; EC 3.1.11.2]
- ligA (HMI59_14600): DNA ligase (NAD+) [K01972; EC 6.5.1.2]
- ligA (HMI59_23745): DNA ligase (NAD+) [K01972; EC 6.5.1.2]
- polA (HMI59_11535): DNA polymerase I [K02335; EC 2.7.7.7]
- HMI59_13680: DNA-3-methyladenine glycosylase [K03652; EC 3.2.2.21]
- nth (HMI59_04125): endonuclease III [K10773; EC 3.2.2.-, 4.2.99.18]
